One subsystem of Mycobacterium tuberculosis iNJ661v (igemuoftATG/fba-database), a genome-scale metabolic model of Mycobacterium tuberculosis: 23 reactions and 30 genes.

- D-Glycerate-2-phosphate ⇌ Phosphoenolpyruvate + H2O in the cytosol. enolase (EC 4.2.1.11), encoded by eno [Rv1023].
- Phosphoenolpyruvate + H + ADP → Pyruvate + ATP in the cytosol. pyruvate kinase (EC 2.7.1.40), encoded by pykA [Rv1617].
- L-Lactate + Nicotinamide-adenine-dinucleotide ⇌ Pyruvate + Nicotinamide-adenine-dinucleotide-reduced + H in the cytosol. L lactate dehydrogenase (EC 1.1.1.27), encoded by Rv0694.
- Glyceraldehyde-3-phosphate + Nicotinamide-adenine-dinucleotide + Phosphate ⇌ Nicotinamide-adenine-dinucleotide-reduced + 3-Phospho-D-glyceroyl-phosphate + H in the cytosol. glyceraldehyde 3 phosphate dehydrogenase (EC 1.2.1.12, 1.2.1.59), encoded by gap [Rv1436].
- ATP + 3-Phospho-D-glycerate ⇌ 3-Phospho-D-glyceroyl-phosphate + ADP in the cytosol. phosphoglycerate kinase (EC 2.7.2.3), encoded by pgk [Rv1437].
- Dihydrolipoamide + Nicotinamide-adenine-dinucleotide ⇌ Lipoamide + Nicotinamide-adenine-dinucleotide-reduced + H in the cytosol. Pyruvate dehydrogenase dihydrolipoamide dehydrogenase reversible (EC 1.8.1, 1.8.1.4), encoded by Rv0794c  and  lpdA [Rv3303c].
- Pyruvate + H + Lipoamide → S-Acetyldihydrolipoamide + CO2 in the cytosol. pyruvate dehydrogenase lipoamide (EC 1.2.4.1), encoded by (lpdC [Rv0462]  or  Rv0843)  or  (bkdB [Rv2496c]  and  bkdA [Rv2497c]).
- S-Acetyldihydrolipoamide + Coenzyme-A ⇌ Dihydrolipoamide + Acetyl-CoA in the cytosol. pyruvate dehydrogenase dihydrolipoamide reversible (EC 2.3.1.12, 2.3.1.168), encoded by bkdC [Rv2495c].
- Pyruvate + Coenzyme-A + Nicotinamide-adenine-dinucleotide → Nicotinamide-adenine-dinucleotide-reduced + Acetyl-CoA + CO2 in the cytosol. pyruvate dehydrogenase (EC 1.2.1, 1.2.1.51, 1.2.4.1), encoded by aceE [Rv2241]  and  (lpdC [Rv0462]  or  Rv0843)  and  dlaT [Rv2215].
- Pyruvate + H → Acetaldehyde + CO2 in the cytosol. pyruvate decarboxylase (EC 4.1.1.1), encoded by adhE1 [Rv0162c].
- H2O + Acetaldehyde + Nicotinamide-adenine-dinucleotide → 2 H + Acetate + Nicotinamide-adenine-dinucleotide-reduced in the cytosol. aldehyde dehydrogenase acetaldehyde NAD (EC 1.2.1.3, 1.2.1.5), encoded by (aldA [Rv0768]  and  pcd [Rv3293])  or  Rv0147.
- ATP + Coenzyme-A + Acetate → Diphosphate + AMP + Acetyl-CoA in the cytosol. acetyl CoA synthetase (EC 6.2.1.1), encoded by acs [Rv3667].
- 3 2-3-Dihydroxybenzoyl-adenylate + 3 L-seryl-AMP → 6 AMP + 9 H + Enterochelin in the cytosol. enterochelin synthase, encoded by gpm2 [Rv3214].
- ADPglucose → Glycogen + H + ADP in the cytosol. glycogen synthase ADPGlc (EC 2.4.1.21), no gene assigned.
- D-Glucose + ATP → D-Glucose-6-phosphate + ADP + H in the cytosol. hexokinase D glucoseATP (EC 2.7.1.1, 2.7.1.2), encoded by Rv0650.
- D-Glucose-6-phosphate ⇌ D-Fructose-6-phosphate in the cytosol. glucose 6 phosphate isomerase (EC 5.3.1.9), encoded by pgi [Rv0946c].
- ATP + D-Fructose-6-phosphate → H + D-Fructose-1-6-bisphosphate + ADP in the cytosol. phosphofructokinase (EC 2.7.1.11), encoded by pfkB [Rv2029c]  and  pfkA [Rv3010c].
- D-Fructose-1-6-bisphosphate ⇌ Dihydroxyacetone-phosphate + Glyceraldehyde-3-phosphate in the cytosol. fructose bisphosphate aldolase (EC 4.1.2.13), encoded by fba [Rv0363c].
- Dihydroxyacetone-phosphate ⇌ Glyceraldehyde-3-phosphate in the cytosol. triose phosphate isomerase (EC 5.3.1.1), encoded by tpi [Rv1438].
- H2O + D-Fructose-1-6-bisphosphate → Phosphate + D-Fructose-6-phosphate in the cytosol. fructose bisphosphatase (EC 3.1.3.11), encoded by glpX [Rv1099c].
- D-Glucose-1-phosphate ⇌ D-Glucose-6-phosphate in the cytosol. phosphoglucomutase (EC 5.4.2.2, 5.4.2.5, 5.4.2.8), encoded by pgmA [Rv3068c].
- D-Glucose + Phosphate ⇌ D-Glucose-6-phosphate + H2O in the cytosol. Polyphosphate glucokinase reversible, encoded by ppgK [Rv2702].
- D-Glycerate-2-phosphate ⇌ 3-Phospho-D-glycerate in the cytosol. phosphoglycerate mutase (EC 5.4.2.1, 5.4.2.11, 5.4.2.12), encoded by gpm1 [Rv0489].

Genes: acs, aldA, pcd, Rv0147, eno, gpm2, fba, glpX, gap, Rv0650, Rv0694, aceE, lpdC, Rv0843, dlaT, bkdB, bkdA, bkdC, Rv0794c, lpdA, pfkB, pfkA, pgi, pgk, gpm1, pgmA, ppgK, pykA, adhE1, tpi

Subsystem: Glycolysis